Starch and sucrose metabolism in Gardnerella vaginalis
Subsystem of 2702.464 (emmamglass/bacterialvaginosis_interactions), a genome-scale metabolic model of Gardnerella vaginalis. It holds 12 reactions and 14 genes.
The model file names no subsystems; reactions are grouped by the subsystem or pathway that their identifiers have in BiGG, VMH, KEGG or MetaCyc, so a group may be only a fragment of its pathway.
Identifiers like gva:HMPREF0424_1299 are KEGG genes, often of other species, which seem to stand in for this genome's matching genes.

reaction | equation | compartment | EC | gene rule | PMID
rxn31426_c: 1,4-alpha-D-Glucan:orthophosphate alpha-D-glucosyltransferase | Glucose-1-phosphate + Amylose ⇌ Starch + Phosphate | cytosol | 2.4.1.1 | gva:HMPREF0424_1299 or gva:HMPREF0424_0023 or gva:HMPREF0424_0251 or gva:HMPREF0424_0610 or gva:HMPREF0424_1298 or gvh:HMPREF9231_0306 or gvg:HMPREF0421_21227 | -
rxn01967_c: beta-D-Glucose 1-phosphate 1,6-phosphomutase | beta-D-Glucose 1-phosphate ⇌ beta-D-Glucose 6-phosphate | cytosol | 5.4.2.6 | ten:LPB136_00685 or aarg:Aargi30884_05980 | -
rxn15226_c: Maltose alpha-D-glucosylmutase | Maltose ⇌ TRHL | cytosol | 5.4.99.16 | gva:HMPREF0424_1294 | -
rxn32595_c: maltose glucohydrolase | H2O + Maltose ⇌ 2 ALPHA-D-GLUCOSE | cytosol | 3.2.1.20 | gwc:GWCH70_0704 | -
rxn28256_c: R06088 | H2O + Sucrose ⇌ FRUCTOSE + ALPHA-D-GLUCOSE | cytosol | 3.2.1.20, 3.2.1.26, 3.2.1.48 | gwc:GWCH70_0704 | -
rxn15233_c: Isomaltose 6-alpha-D-glucanohydrolase | Brachiose + H2O ⇌ beta-D-Glucose + ALPHA-D-GLUCOSE | cytosol | 3.2.1.10 | gva:HMPREF0424_1332 | -
rxn33580_c: Cellobiose Glucohydrolase | CELB + H2O ⇌ 2 beta-D-Glucose | cytosol | 3.2.1.21 | now:GBF35_11770 | -
rxn15427_c: 1,4-beta-D-Glucan glucohydrolase | Cellopentaose + H2O ⇌ beta-D-Glucose + Cellotetraose | cytosol | 3.2.1.74 | - | -
rxn15520_c: 1,4-beta-D-Glucan glucohydrolase | H2O + Celloheptaose ⇌ Cellohexaose + beta-D-Glucose | cytosol | 3.2.1.74 | - | -
rxn03488_c: 1,4-beta-D-Glucan glucohydrolase | H2O + Cellohexaose ⇌ D-Glucose + Cellopentaose | cytosol | 3.2.1.74 | - | -
rxn06403_c: D-Glucoside glucohydrolase | D-Glucoside + H2O ⇌ ROH + D-Glucose | cytosol | 3.2.1.21 | now:GBF35_11770 | -
rxn38344_c: Hexokinase | ATP + FRUCTOSE ⇌ ADP + H+ + 6-O-phosphonato-beta-D-fructofuranose | cytosol | 2.7.1.1, 2.7.1.4 | gva:HMPREF0424_0462 | -

Genes: gva:HMPREF0424_1299, gva:HMPREF0424_0023, gva:HMPREF0424_0251, gva:HMPREF0424_0610, gva:HMPREF0424_1298, gvh:HMPREF9231_0306, gvg:HMPREF0421_21227, ten:LPB136_00685, aarg:Aargi30884_05980, gva:HMPREF0424_1294, gwc:GWCH70_0704, gva:HMPREF0424_0462, gva:HMPREF0424_1332, now:GBF35_11770